Path2Models BMID000000141066: genome-scale metabolic model of Rickettsia felis (strain ATCC VR-1525 / URRWXCal2)
Generated automatically from KEGG and MetaCyc with the SuBliMinaL Toolbox for the Path2Models project (PMID 24180668). The file also holds 547 placeholder transport steps without genes, one for each metabolite, which are not listed.

The model has 406 reactions, 1037 metabolites and 206 genes. Metabolites by compartment: intracellular 503, extracellular 501, biomass 33.
The model assigns no subsystems; reactions are grouped by the KEGG pathway of their KEGG reaction, so a group may be only a fragment of its pathway. Arrows are two-way because the pipeline did not curate directions.

Subsystems (reactions, genes):
- Fatty acid biosynthesis: 42, 7
- Purine metabolism: 28, 25
- Pyrimidine metabolism: 28, 29
- Citrate cycle (TCA cycle): 22, 18
- Aminoacyl-tRNA biosynthesis: 22, 25
- Carbon fixation pathways in prokaryotes: 21, 26
- Folate biosynthesis: 20, 8
- Fatty acid degradation: 19, 3
- Ubiquinone and other terpenoid-quinone biosynthesis: 19, 9
- Pyruvate metabolism: 18, 19
- Valine, leucine and isoleucine degradation: 18, 14
- Butanoate metabolism: 15, 20
- One carbon pool by folate: 15, 7
- Fatty acid elongation: 13, 2
- Peptidoglycan biosynthesis: 13, 9
- Lysine biosynthesis: 11, 10
- Porphyrin and chlorophyll metabolism: 11, 11
- Biotin metabolism: 11, 6
- Glyoxylate and dicarboxylate metabolism: 10, 9
- Amino sugar and nucleotide sugar metabolism: 10, 7
- Alanine, aspartate and glutamate metabolism: 10, 4
- Glycine, serine and threonine metabolism: 10, 8
- Glycerophospholipid metabolism: 10, 8
- Lipopolysaccharide biosynthesis: 10, 9
- Biosynthesis of unsaturated fatty acids: 9, 6
- Carbon fixation in photosynthetic organisms: 8, 5
- Arginine and proline metabolism: 8, 5
- Cysteine and methionine metabolism: 8, 7
- Valine, leucine and isoleucine biosynthesis: 8, 2
- Reactions with no subsystem: 7, 13
- Propanoate metabolism: 7, 8
- Methane metabolism: 7, 9
- Phenylalanine, tyrosine and tryptophan biosynthesis: 7, 1
- Glycolysis / Gluconeogenesis: 6, 8
- Cyanoamino acid metabolism: 6, 2
- Phenylalanine metabolism: 6, 2
- Fructose and mannose metabolism: 5, 3
- Lysine degradation: 5, 4
- Tyrosine metabolism: 5, 2
- D-Glutamine and D-glutamate metabolism: 5, 5
- Nitrogen metabolism: 5, 3
- Tryptophan metabolism: 4, 3
- Benzoate degradation: 4, 3
- Terpenoid backbone biosynthesis: 4, 4
- Glutathione metabolism: 4, 3
- Starch and sucrose metabolism: 4, 2
- Lipoic acid metabolism: 4, 2
- Synthesis and degradation of ketone bodies: 3, 5
- Taurine and hypotaurine metabolism: 3, 4
- Pantothenate and CoA biosynthesis: 3, 3
- Glucosinolate biosynthesis: 3, 1
- Selenocompound metabolism: 3, 3
- Inositol phosphate metabolism: 3, 1
- Pentose phosphate pathway: 2, 2
- Geraniol degradation: 2, 1
- Isoquinoline alkaloid biosynthesis: 2, 1
- Tropane, piperidine and pyridine alkaloid biosynthesis: 2, 1
- D-Alanine metabolism: 2, 2
- Streptomycin biosynthesis: 2, 2
- Nicotinate and nicotinamide metabolism: 2, 4
- Limonene and pinene degradation: 2, 1
- Caprolactam degradation: 2, 1
- Sulfur metabolism: 2, 1
- Primary bile acid biosynthesis: 2, 1
- Aminobenzoate degradation: 1, 1
- Novobiocin biosynthesis: 1, 1
- Polycyclic aromatic hydrocarbon degradation: 1, 1
- Pentose and glucuronate interconversions: 1, 1
- Ascorbate and aldarate metabolism: 1, 1
- Polyketide sugar unit biosynthesis: 1, 1
- Glycerolipid metabolism: 1, 1
- beta-Alanine metabolism: 1, 1
- Zeatin biosynthesis: 1, 1
- Phenylpropanoid biosynthesis: 1, 1
- Penicillin and cephalosporin biosynthesis: 1, 1
- Toluene degradation: 1, 1

Biomass reaction BIOMASS_REACTION: glycine + L-tyrosine zwitterion + L-aspartate(1-) + L-lysinium(1+) + L-threonine zwitterion + L-isoleucine zwitterion + L-leucine zwitterion + L-valine zwitterion + L-argininium(1+) + L-asparagine zwitterion + glutamate(1-) + L-glutamine zwitterion + L-proline + L-histidine zwitterion + L-alanine zwitterion + L-serine + L-cysteine zwitterion + L-methionine zwitterion + L-phenylalanine + L-tryptophan zwitterion + AMP + GMP(3-) + CMP + UMP(2-) + dAMP + dGMP(2-) + dCMP(2-) + dTMP + glycogen + ATP => ADP + phosphate + biomass